One subsystem of Path2Models BMID000000142120, a genome-scale metabolic model of Mycoplasma pneumoniae M129-B7: 1 reaction.
The model assigns no subsystems; reactions are grouped by the KEGG pathway of their KEGG reaction, so a group may be only a fragment of its pathway. Arrows are two-way because the pipeline did not curate directions.

- H(+) + NADH(2-) + acetyl-CoA(4-) ⇌ CoA + acetaldehyde + NAD(+) in the intracellular. acetaldehyde:NAD+ oxidoreductase (CoA-acetylating) (EC 1.2.1.10), no gene assigned.

Subsystem: Dioxin degradation